One subsystem of filtered-Reactions.tbl (DriesClose/Validation-PaRMMoSaHN), a genome-scale metabolic model of an organism or community that the file does not name: 13 reactions and 8 genes.

1. ATP:D-glucose 6-phosphotransferase, EC 2.7.1.1, 2.7.1.2
   D-Glucose + ATP => H+ + ADP + D-glucose-6-phosphate  (cytosol)
   Genes: MAHDIM_11645

2. D-glucose-6-phosphate aldose-ketose-isomerase, EC 5.3.1.9
   D-glucose-6-phosphate <=> D-fructose-6-phosphate  (cytosol)
   Genes: MAHDIM_12300

3. beta-D-Glucose 6-phosphate ketol-isomerase, EC 5.3.1.9
   beta-D-Glucose 6-phosphate <=> D-fructose-6-phosphate  (cytosol)
   Genes: MAHDIM_12300

4. alpha-D-Glucose 6-phosphate ketol-isomerase, EC 5.3.1.9
   D-glucose-6-phosphate <=> beta-D-Glucose 6-phosphate  (cytosol)
   Genes: MAHDIM_12300

5. D-glucosamine-6-phosphate aminohydrolase (ketol isomerizing), EC 3.5.99.6, 5.3.1.10
   H2O + D-Glucosamine phosphate => NH3 + D-fructose-6-phosphate  (cytosol)
   Genes: MAHDIM_08535

6. ATP:beta-D-glucose 6-phosphotransferase, EC 2.7.1.1, 2.7.1.2
   beta-D-Glucose + ATP => H+ + ADP + beta-D-Glucose 6-phosphate  (cytosol)
   Genes: MAHDIM_11645

7. Acetyl-CoA:D-glucosamine-6-phosphate N-acetyltransferase, EC 2.3.1.4
   Acetyl-CoA + D-Glucosamine phosphate => H+ + CoA + N-Acetyl-D-glucosamine 6-phosphate  (cytosol)
   Genes: MAHDIM_00875

8. N-Acetyl-D-glucosamine 1-phosphate 1,6-phosphomutase, EC 5.4.2.3, 2.7.5.2
   N-Acetyl-D-glucosamine 6-phosphate <=> N-Acetyl-D-glucosamine1-phosphate  (cytosol)
   Genes: MAHDIM_02760

9. UTP:N-acetyl-alpha-D-glucosamine-1-phosphate uridylyltransferase, EC 2.7.7.23
   UTP + N-Acetyl-D-glucosamine1-phosphate <=> PPi + UDP-N-acetylglucosamine  (cytosol)
   Genes: MAHDIM_10935

10. UDP-N-acetyl-D-glucosamine 4-epimerase, EC 5.1.3.2
   UDP-N-acetylglucosamine <=> UDP-N-acetyl-D-galactosamine  (cytosol)
   Genes: MAHDIM_01670 or MAHDIM_11410

11. D-glucosamine-6-phosphate aminohydrolase (ketol isomerizing), EC 3.5.99.6, 5.3.1.10
   H2O + D-Glucosamine phosphate => NH3 + 6-O-phosphonato-beta-D-fructofuranose  (cytosol)
   Genes: MAHDIM_08535

12. alpha-D-Glucose 6-phosphate ketol-isomerase, EC 5.3.1.9
   6-O-phosphonato-alpha-D-glucopyranose <=> 6-O-phosphonato-beta-D-fructofuranose  (cytosol)
   Genes: MAHDIM_12300

13. ATP:alpha-D-glucose 6-phosphotransferase, EC 2.7.1.1, 2.7.1.2
   ATP + ALPHA-D-GLUCOSE => H+ + ADP + 6-O-phosphonato-alpha-D-glucopyranose  (cytosol)
   Genes: MAHDIM_11645

Genes: MAHDIM_11645, MAHDIM_10935, MAHDIM_01670, MAHDIM_11410, MAHDIM_08535, MAHDIM_12300, MAHDIM_00875, MAHDIM_02760

Subsystem: UDP-N-acetyl-D-galactosamine biosynthesis II